Cell wall biosynthesis in Streptococcus pneumoniae GA49138
Subsystem of AGORA2 Streptococcus pneumoniae GA49138, a genome-scale metabolic model of Streptococcus pneumoniae GA49138, version 2.01. It holds 52 reactions and 19 genes.

- N-Acetyl-beta-D-mannosaminyl-1,4-N-acetyl-D- glucosaminyldiphosphoundecaprenol + 45 CDPglycerol <-> 45 CMP + 45 proton + Prenol-45n teichoic acid in the cytosol. CDP-glycerol polyglycerophosphate glycerophosphotransferase, no gene assigned. MetaNetX MNXR28650.
- 45 D-alanine + 45 ATP + Prenol-45n teichoic acid -> 45 AMP + 45 Water + 45 Diphosphate + Prenol-45n teichoic acid-alanine substituted in the cytosol. D-alanine-polyphosphoribitol ligase, encoded by SPAR110_RS13550 and SPAR110_RS13565 and SPAR110_RS13560 and SPAR110_RS13555. MetaNetX MNXR28649.
- Peptidoglycan polymer (n-1 subunits) + Prenol-45n teichoic acid-alanine substituted <-> glycerol teichoic acid (n=45), linked, D-ala substituted + Undecaprenyl phosphate in the cytosol. Teichoic acid D-alanine substituted export, no gene assigned. MetaNetX MNXR28654.
- UDP-N-acetyl-alpha-D-glucosamine(2-) + Undecaprenyl phosphate -> UMP + Undecaprenyl diphospho N-acetyl-glucosamine in the cytosol. UDP-N-acetylglucosamine:undecaprenylphosphate N-acetylglucosamine -1-phosphate transferase (EC 2.7.8.33), no gene assigned. MetaNetX MNXR81467.
- Water + 30 UDP-N-acetyl-D-galactosamine(2-) + 30 UDPglucose <-> minor teichoic acid (acetylgalactosamine glucose phosphate, n=30) + 30 UDP + 30 UMP in the cytosol. Minor teichoic acid synthesis (n=30), no gene assigned. MetaNetX MNXR84311.
- UDP-N-acetylmuramoyl-L-alanyl-gamma-D-glutamyl-L-lysyl-D-alanyl-D-alanine + Undecaprenyl phosphate -> Undecaprenyl-diphospho-N-acetylmuramoyl-L-alanyl-gamma-D-glutamyl-L-lysyl-D-alanyl-D-alanine + UMP in the cytosol. phospho-N-acetylmuramoyl-pentapeptide-transferase (gamma-glutamate) (EC 2.7.8.13), encoded by SPAR110_RS04810. MetaNetX MNXR55822.
- Undecaprenyl-diphospho-N-acetylmuramoyl-L-alanyl-gamma-D-glutamyl-L-lysyl-D-alanyl-D-alanine + UDP-N-acetyl-alpha-D-glucosamine(2-) -> proton + Undecaprenyl-diphospho-N-acetylmuramoyl-(N-acetylglucosamine)-L-alanyl-gamma-D-glutamyl-L-lysyl-D-alanyl-D-alanine + UDP in the cytosol. UDP-N-acetylglucosamine-N-acetylmuramyl-(pentapeptide)pyrophosphoryl-undecaprenol N-acetylglucosamine transferase (EC 2.4.1.227), encoded by SPAR110_RS06355. MetaNetX MNXR55984.
- ATP + Ammonium + Undecaprenyl-diphospho-N-acetylmuramoyl-(N-acetylglucosamine)-L-alanyl-gamma-D-glutamyl-L-lysyl-D-alanyl-D-alanine -> ADP + proton + hydrogenphosphate + Undecaprenyl-diphospho-N-acetylmuramoyl-(N-acetylglucosamine)-L-alanyl-D-isoglutaminyl-L-lysyl-D-alanyl-D-alanine in the cytosol. glutamine synthetase (uaaGgla) (EC 6.3.1.2), encoded by SPAR110_RS05535. MetaNetX MNXR83020.
- Undecaprenyl phosphate + UDP-N-acetylmuramoyl-L-alanyl-D-glutamyl-meso-2,6-diaminopimeloyl-D-alanyl-D-alanine -> Undecaprenyl-diphospho-N-acetylmuramoyl-L-alanyl-D-glutamyl-meso-2,6-diaminopimeloyl-D-alanyl-D-alanine + UMP in the cytosol. phospho-N-acetylmuramoyl-pentapeptide-transferase (meso-2,6-diaminopimelate) (EC 2.7.8.13), encoded by SPAR110_RS04810. MetaNetX MNXR4101.
- UDP-N-acetyl-alpha-D-glucosamine(2-) + Undecaprenyl-diphospho-N-acetylmuramoyl-L-alanyl-D-glutamyl-meso-2,6-diaminopimeloyl-D-alanyl-D-alanine -> proton + Undecaprenyl-diphospho-N-acetylmuramoyl-(N-acetylglucosamine)-L-ala-D-glu-meso-2,6-diaminopimeloyl-D-ala-D-ala + UDP in the cytosol. UDP-N-acetylglucosamine-N-acetylmuramyl-(pentapeptide)pyrophosphoryl-undecaprenol N-acetylglucosamine transferase (EC 2.4.1.227), encoded by SPAR110_RS06355. MetaNetX MNXR55985.
- ATP + Ammonium + Undecaprenyl-diphospho-N-acetylmuramoyl-(N-acetylglucosamine)-L-ala-D-glu-meso-2,6-diaminopimeloyl-D-ala-D-ala -> ADP + proton + hydrogenphosphate + Undecaprenyl-diphospho-N-acetylmuramoyl-(N-acetylglucosamine)-L-alanyl-D-glutaminyl-meso-2,6-diaminopimeloyl-D-alanyl-D-alanine in the cytosol. glutamine synthetase (uaagmda) (EC 6.3.1.2), encoded by SPAR110_RS05535. MetaNetX MNXR83021.
- Peptidoglycan polymer (n-1 subunits) + proton + Undecaprenyl-diphospho-N-acetylmuramoyl-(N-acetylglucosamine)-L-ala-D-glu-meso-2,6-diaminopimeloyl-D-ala-D-ala -> Peptidoglycan polymer (n subunits) + Carbon dioxide + Undecaprenyl diphosphate in the cytosol. Peptidoglycan subunit synthesis, encoded by SPAR110_RS13170 or SPAR110_RS12715 or SPAR110_RS04945. MetaNetX MNXR67415.
- Water + Undecaprenyl diphosphate -> proton + hydrogenphosphate + Undecaprenyl phosphate in the cytosol. undecaprenyl-diphosphatase (EC 3.6.1.27), no gene assigned. MetaNetX MNXR55989.
- Peptidoglycan polymer (n-1 subunits) + Prenol-45n teichoic acid-glucose substituted <-> glycerol teichoic acid (n=45), linked, glucose substituted + Undecaprenyl phosphate in the cytosol. Teichoic acid glucose substituted export, no gene assigned. MetaNetX MNXR28653.
- Peptidoglycan polymer (n-1 subunits) + Prenol-45n teichoic acid <-> glycerol teichoic acid (n=45), linked, unsubstituted + Undecaprenyl phosphate in the cytosol. Teichoic acid unsubstituted export, no gene assigned. MetaNetX MNXR28652.
- Prenol-45n teichoic acid + 45 UDPglucose <-> 45 proton + Prenol-45n teichoic acid-glucose substituted + 45 UDP in the cytosol. Polyglycerol-phosphate alpha-glucosyltransferase, no gene assigned. MetaNetX MNXR80491.
- Acetyl-CoA + D-Glucosamine 1-phosphate -> N-Acetyl-D-glucosamine 1-phosphate + Coenzyme A + proton in the cytosol. glucosamine-1-phosphate N-acetyltransferase (EC 2.3.1.157), encoded by 760851.3.945_5_4.peg. MetaNetX MNXR2417.
- ATP + Ammonium + Undecaprenyl-diphospho-N-acetylmuramoyl-(N-acetylglucosamine)-L-alanyl-D-glutamyl-L-lysyl-D-alanyl-D-alanine -> ADP + proton + hydrogenphosphate + Undecaprenyl-diphospho-N-acetylmuramoyl-(N-acetylglucosamine)-L-alanyl-D-glutaminyl-L-lysyl-D-alanyl-D-alanine in the cytosol. glutamine synthetase (uaaAgld) (EC 6.3.1.2), encoded by SPAR110_RS05535. MetaNetX MNXR83019.
- Glycerol 3-phosphate + fa6coa,Iso-C16:0 CoA Isohexadecanoyl-CoA <-> 1-hexadecanoyl-sn-glycerol 3-phosphate + Coenzyme A in the cytosol. Hexadecanoyl(palmitoyl)-glycerol-3-phosphate O-acyltransferase, encoded by SPAR110_RS03360 and SPAR110_RS07080. MetaNetX MNXR80496.
- 1,2-Diisoheptadecanoyl-sn-glycerol + UDPglucose <-> proton + Monoglucosyl-1,2 diisoheptadecanoylglycerol + UDP in the cytosol. isoheptadecanoyl-UDP-glucosyltransferase (monoglucosyl), no gene assigned. MetaNetX MNXR80528.
- Monoglucosyl-1,2 diisoheptadecanoylglycerol + UDPglucose <-> Diglucosyl-1,2 diisoheptadecanoylglycerol + proton + UDP in the cytosol. isoheptadecanoyl-UDP-glucosyltransferase (diglucosyl), no gene assigned. MetaNetX MNXR80519.
- 24 CDPglycerol + Diglucosyl-1,2 diisoheptadecanoylglycerol <-> 24 CMP + 24 proton + Isoheptadecanoyllipoteichoic acid (n=24), linked, unsubstituted in the cytosol. isoheptadecanoyl-lipoteichoic acid synthesis (n=24), linked, unsubstituted (EC 2.7.8.12), no gene assigned. MetaNetX MNXR28749.
- Isoheptadecanoyllipoteichoic acid (n=24), linked, unsubstituted + 24 UDPglucose <-> 24 proton + Isoheptadecanoyllipoteichoic acid (n=24), linked, glucose substituted + 24 UDP in the cytosol. Isoheptadecanoyl-lipoteichoic acid synthesis n=24 linked glucose substituted, no gene assigned. MetaNetX MNXR80537.
- 24 D-alanine + 24 ATP + Isoheptadecanoyllipoteichoic acid (n=24), linked, unsubstituted -> 24 AMP + 24 Water + Isoheptadecanoyllipoteichoic acid (n=24), linked, D-alanine substituted + 24 Diphosphate in the cytosol. Isoheptadecanoyl-lipoteichoic acid synthesis n=24 unlinked D-alanine substituted, encoded by SPAR110_RS13550. MetaNetX MNXR28776.
- Isoheptadecanoyllipoteichoic acid (n=24), linked, unsubstituted + 24 UDP-N-acetyl-alpha-D-glucosamine(2-) <-> 24 proton + Isoheptadecanoyllipoteichoic acid (n=24), linked, N-acetyl-D-glucosamine + 24 UDP in the cytosol. isoheptadecanoyl-lipoteichoic acid synthesis (n=24), linked, N-acetylglucosamine substituted (EC 2.7.8.-), no gene assigned. MetaNetX MNXR67457.
- D-Glucosamine 1-phosphate <-> D-Glucosamine 6-phosphate in the cytosol. phosphoglucosamine mutase (EC 5.4.2.10), encoded by 760851.3.1478_3.peg. MetaNetX MNXR4183.
- Glycerol 3-phosphate + Stearoyl-CoA (n-C18:0CoA) -> 1-octadecanoyl-sn-glycerol 3-phosphate + Coenzyme A in the cytosol. Stearoyl-glycerol-3-phosphate O-acyltransferase, encoded by SPAR110_RS03360 and SPAR110_RS07080. MetaNetX MNXR92341.
- 1,2-Diacyl-sn-glycerol (dioctadecanoyl, n-C18:0) + UDPglucose -> proton + Monoglucosyl-1,2 distearoylglycerol + UDP in the cytosol. Stearoyl-UDP-glucosyltransferase monoglucosyl, no gene assigned. MetaNetX MNXR94335.
- Monoglucosyl-1,2 distearoylglycerol + UDPglucose -> Diglucosyl-1,2 distearoylglycerol + proton + UDP in the cytosol. Stearoyl-UDP-glucosyltransferase diglucosyl, no gene assigned. MetaNetX MNXR80518.
- 24 CDPglycerol + Diglucosyl-1,2 distearoylglycerol <-> 24 CMP + 24 proton + Stearoyllipoteichoic acid (n=24), linked, unsubstituted in the cytosol. stearoyl-lipoteichoic acid synthesis (n=24), linked, unsubstituted (EC 2.7.8.12), no gene assigned. MetaNetX MNXR28748.
- Stearoyllipoteichoic acid (n=24), linked, unsubstituted + 24 UDPglucose <-> 24 proton + Stearoyllipoteichoic acid (n=24), linked, glucose substituted + 24 UDP in the cytosol. Stearoyl-lipoteichoic acsd synthesis n=24 linked glucose substituted, no gene assigned. MetaNetX MNXR80536.
- 24 D-alanine + 24 ATP + Stearoyllipoteichoic acid (n=24), linked, unsubstituted -> 24 AMP + 24 Water + 24 Diphosphate + Stearoyllipoteichoic acid (n=24), linked, D-alanine substituted in the cytosol. Stearoyl-lipoteichoic acid synthesis n=24 unlinked D-alanine substituted, encoded by SPAR110_RS13550. MetaNetX MNXR28775.
- Stearoyllipoteichoic acid (n=24), linked, unsubstituted + 24 UDP-N-acetyl-alpha-D-glucosamine(2-) <-> 24 proton + Stearoyllipoteichoic acid (n=24), linked, N-acetyl-D-glucosamine + 24 UDP in the cytosol. stearoyl-lipoteichoic acid synthesis (n=24), linked, N-acetylglucosamine substituted (EC 2.7.8.-), no gene assigned. MetaNetX MNXR67456.
- Glycerol 3-phosphate + Tetradecanoyl-CoA (n-C14:0CoA) <-> 1-tetradecanoyl-sn-glycerol 3-phosphate + Coenzyme A in the cytosol. Tetradecanoyl-CoA(myristoyl)-glycerol-3-phosphate O-acyltransferase, encoded by SPAR110_RS03360 and SPAR110_RS07080. MetaNetX MNXR28660.
- dTDP-4-dehydro-6-deoxy-alpha-D-glucose(2-) -> dTDP-4-dehydro-6-deoxy-L-mannose(2-) in the cytosol. DTDP-4-Dehydrorhamnose 3, 5-Epimerase (EC 5.1.3.13), encoded by SPAR110_RS04910. MetaNetX MNXR74752.
- 24 CDPglycerol + Diglucosyl-1,2 dianteisoheptadecanoylglycerol <-> Anteisoheptadecanoyllipoteichoic acid (n=24), linked, unsubstituted + 24 CMP + 24 proton in the cytosol. anteisoheptadecanoyl-lipoteichoic acid synthesis (n=24), linked, unsubstituted (EC 2.7.8.12), no gene assigned. MetaNetX MNXR28750.
- Anteisoheptadecanoyllipoteichoic acid (n=24), linked, unsubstituted + 24 UDPglucose <-> Anteisoheptadecanoyllipoteichoic acid (n=24), linked, glucose substituted + 24 proton + 24 UDP in the cytosol. Anteisoheptadecanoyl-lipoteichoic acid synthesis n=24 linked glucose substituted, no gene assigned. MetaNetX MNXR80538.
- Anteisoheptadecanoyllipoteichoic acid (n=24), linked, unsubstituted + 24 D-alanine + 24 ATP -> Anteisoheptadecanoyllipoteichoic acid (n=24), linked, D-alanine substituted + 24 AMP + 24 Water + 24 Diphosphate in the cytosol. Anteisoheptadecanoyl-lipoteichoic acid synthesis n=24 unlinked D-alanine substituted, encoded by SPAR110_RS13550. MetaNetX MNXR28777.
- Anteisoheptadecanoyllipoteichoic acid (n=24), linked, unsubstituted + 24 UDP-N-acetyl-alpha-D-glucosamine(2-) <-> Anteisoheptadecanoyllipoteichoic acid (n=24), linked, N-acetyl-D-glucosamine + 24 proton + 24 UDP in the cytosol. anteisoheptadecanoyl-lipoteichoic acid synthesis (n=24), linked, N-acetylglucosamine substituted (EC 2.7.8.-), no gene assigned. MetaNetX MNXR67458.
- 24 D-alanine + 24 ATP + Myristoyllipoteichoic acid (n=24), linked, unsubstituted -> 24 AMP + 24 Water + Myristoyllipoteichoic acid (n=24), linked, D-alanine substituted + 24 Diphosphate in the cytosol. Myristoyl-lipoteichoic acid synthesis n=24 unlinked D-alanine substituted, encoded by SPAR110_RS13550. MetaNetX MNXR94336.
- 24 D-alanine + 24 ATP + Palmitoyllipoteichoic acid (n=24), linked, unsubstituted -> 24 AMP + 24 Water + Palmitoyllipoteichoic acid (n=24), linked, D-alanine substituted + 24 Diphosphate in the cytosol. Palmitoyl-lipoteichoic acid synthesis n=24 unlinked D-alanine substituted, encoded by SPAR110_RS13550. MetaNetX MNXR28773.
- Anteisopentadecanoyllipoteichoic acid (n=24), linked, unsubstituted + 24 D-alanine + 24 ATP -> Anteisopentadecanoyllipoteichoic acid (n=24), linked, D-alanine substituted + 24 AMP + 24 Water + 24 Diphosphate in the cytosol. Anteisopentadecanoyl-lipoteichoic acid synthesis n=24 unlinked D-alanine substituted, encoded by SPAR110_RS13550. MetaNetX MNXR80543.
- 24 D-alanine + 24 ATP + Isotetradecanoyllipoteichoic acid (n=24), linked, unsubstituted -> 24 AMP + 24 Water + Isotetradecanoyllipoteichoic acid (n=24), linked, D-alanine substituted + 24 Diphosphate in the cytosol. Isotetradecanoyl-lipoteichoic acid synthesis n=24 unlinked D-alanine substituted, encoded by SPAR110_RS13550. MetaNetX MNXR28778.
- 24 D-alanine + 24 ATP + Isopentadecanoyllipoteichoic acid (n=24), linked, unsubstituted -> 24 AMP + 24 Water + Isopentadecanoyllipoteichoic acid (n=24), linked, D-alanine substituted + 24 Diphosphate in the cytosol. Isopentadecanoyl-lipoteichoic acid synthesis n=24 unlinked D-alanine substituted, encoded by SPAR110_RS13550. MetaNetX MNXR28779.
- 24 D-alanine + 24 ATP + Isohexadecanoyllipoteichoic acid (n=24), linked, unsubstituted -> 24 AMP + 24 Water + Isohexadecanoyllipoteichoic acid (n=24), linked, D-alanine substituted + 24 Diphosphate in the cytosol. Isohexadecanoyl-lipoteichoic acid synthesis n=24 unlinked D-alanine substituted, encoded by SPAR110_RS13550. MetaNetX MNXR28781.
- proton + Nicotinamide adenine dinucleotide phosphate - reduced + UDP-N-acetyl-3-O-(1-carboxyvinyl)-D-glucosamine -> Nicotinamide adenine dinucleotide phosphate + UDP-N-acetylmuramate in the cytosol. UDP-N-acetylenolpyruvoylglucosamine reductase (EC 1.1.1.158), encoded by SPAR110_RS09485. MetaNetX MNXR55988.
- L-alanine + ATP + UDP-N-acetylmuramate -> ADP + proton + hydrogenphosphate + UDP-N-acetylmuramoyl-L-alanine in the cytosol. UDP-N-acetylmuramoyl-L-alanine synthetase (EC 6.3.2.8), encoded by SPAR110_RS10080. MetaNetX MNXR55986.
- ATP + D-Glutamate + UDP-N-acetylmuramoyl-L-alanine -> ADP + proton + hydrogenphosphate + UDP-N-acetylmuramoyl-L-alanyl-D-glutamate in the cytosol. UDP-N-acetylmuramoyl-L-alanyl-D-glutamate synthetase (EC 6.3.2.9), encoded by SPAR110_RS06350. MetaNetX MNXR5205.
- meso-2,6-Diaminoheptanedioate + ATP + UDP-N-acetylmuramoyl-L-alanyl-D-glutamate -> ADP + proton + hydrogenphosphate + UDP-N-acetylmuramoyl-L-alanyl-D-gamma-glutamyl-meso-2,6-diaminopimelate in the cytosol. UDP-N-acetylmuramoyl-L-alanyl-D-glutamyl-meso-2,6-diaminopimelate synthetase (EC 6.3.2.13), no gene assigned. MetaNetX MNXR5186.
- D-Alanyl-D-alanine + ATP + UDP-N-acetylmuramoyl-L-alanyl-D-gamma-glutamyl-meso-2,6-diaminopimelate -> ADP + proton + hydrogenphosphate + UDP-N-acetylmuramoyl-L-alanyl-D-glutamyl-meso-2,6-diaminopimeloyl-D-alanyl-D-alanine in the cytosol. UDP-N-acetylmuramoyl-L-alanyl-D-glutamyl-meso-2,6-diaminopimeloyl-D-alanyl-D-alanine synthetase (EC 6.3.2.15), no gene assigned. MetaNetX MNXR5251.
- Farnesyl diphosphate + 8 Isopentenyl diphosphate -> 8 Diphosphate + Undecaprenyl diphosphate in the cytosol. Undecaprenyl diphosphate synthase (EC 2.5.1.31), encoded by SPAR110_RS04430. MetaNetX MNXR55990.
- 2-Octaprenyl-6-methoxy-1,4-benzoquinone + S-Adenosyl-L-methionine -> 2-Octaprenyl-3-methyl-6-methoxy-1,4-benzoquinone + S-Adenosyl-L-homocysteine + proton in the cytosol. URFGTT (EC 2.1.1.-), no gene assigned. MetaNetX MNXR56039.